blankName (bioengtaltech/eciYali5-GEM): Phenylalanine, tyrosine and tryptophan biosynthesis
Organism: Yarrowia lipolytica CLIB122
26 reactions and 17 genes.

- L-glutamate + 3-(4-hydroxyphenyl)pyruvate => 2-oxoglutarate + L-tyrosine in the peroxisome. tyrosine transaminase, encoded by YALI0B02178g or YALI0F29337g.
- H2O + D-erythrose 4-phosphate + phosphoenolpyruvate => 7-phospho-2-dehydro-3-deoxy-D-arabino-heptonic acid + phosphate in the mitochondrion. 2-deoxy-D-arabino-heptulosonate 7-phosphate synthetase, encoded by YALI0B20020g or YALI0C06952g. Closed in the default model.
- D-erythrose 4-phosphate + phosphoenolpyruvate + H2O => 7-phospho-2-dehydro-3-deoxy-D-arabino-heptonic acid + phosphate in the cytoplasm. 3-deoxy-D-arabino-heptulosonate 7-phosphate synthetase, encoded by YALI0B20020g or YALI0C06952g.
- 7-phospho-2-dehydro-3-deoxy-D-arabino-heptonic acid => phosphate + 3-dehydroquinate in the cytoplasm. 3-dehydroquinate synthase, encoded by YALI0F12639g.
- 3-dehydroquinate => H2O + 3-dehydroshikimate in the cytoplasm. 3-dehydroquinate dehydratase, encoded by YALI0F12639g.
- H+_p+1 + NADPH + 3-dehydroshikimate => NADP(+) + shikimate in the cytoplasm. shikimate dehydrogenase, encoded by YALI0F12639g.
- prephenate + NADP(+) => NADPH + CO2 + 3-(4-hydroxyphenyl)pyruvate in the cytoplasm. prephenate dehydrogenase (NADP), encoded by YALI0F17644g.
- L-glutamate + 3-(4-hydroxyphenyl)pyruvate <=> 2-oxoglutarate + L-tyrosine in the cytoplasm. tyrosine transaminase, encoded by YALI0E20977g.
- 2-oxoglutarate + L-phenylalanine <=> L-glutamate + keto-phenylpyruvate in the cytoplasm. phenylalanine transaminase, encoded by YALI0E20977g.
- pyruvate + L-phenylalanine <=> L-alanine + keto-phenylpyruvate in the cytoplasm. phenylalanine transaminase, encoded by YALI0C05258g or YALI0E20977g.
- L-alanine + 3-(4-hydroxyphenyl)pyruvate <=> pyruvate + L-tyrosine in the cytoplasm. tyrosine transaminase, encoded by YALI0C05258g or YALI0E20977g.
- L-tryptophan + keto-phenylpyruvate => L-phenylalanine + indole-3-pyruvate in the cytoplasm. tryptophan transaminase, encoded by YALI0C05258g.
- oxygen + 3-(4-hydroxyphenyl)pyruvate => homogentisate + CO2 in the cytoplasm. 4-hydroxyphenylpyruvate dioxygenase, encoded by YALI0B21846g.
- oxygen + homogentisate => H+_p+1 + 4-maleyl-acetoacetate in the cytoplasm. homogentisate 1,2-dioxygenase, no gene assigned.
- H+_p+1 + 1-(2-carboxyphenylamino)-1-deoxy-D-ribulose 5-phosphate => H2O + 1-C-(indol-3-yl)glycerol 3-phosphate + CO2 in the cytoplasm. indole-3-glycerol-phosphate synthase, encoded by YALI0D11110g.
- L-serine + 1-C-(indol-3-yl)glycerol 3-phosphate => H2O + glyceraldehyde 3-phosphate + L-tryptophan in the cytoplasm. tryptophan synthase (indoleglycerol phosphate), encoded by YALI0F24893g.
- H+_p+1 + prephenate => H2O + CO2 + keto-phenylpyruvate in the cytoplasm. prephenate dehydratase, encoded by YALI0B17336g.
- 4-maleyl-acetoacetate <=> 4-fumaryl-acetoacetate in the cytoplasm. maleylacetoacetate isomerase, no gene assigned.
- 4-fumaryl-acetoacetate + H2O => H+_p+1 + acetoacetate + fumarate in the cytoplasm. fumarylacetoacetase, no gene assigned.
- ATP + shikimate => H+_p+1 + 3-phosphoshikimic acid + ADP in the cytoplasm. shikimate kinase, encoded by YALI0F12639g.
- phosphoenolpyruvate + 3-phosphoshikimic acid => 5-O-(1-carboxyvinyl)-3-phosphoshikimic acid + phosphate in the cytoplasm. 3-phosphoshikimate 1-carboxyvinyltransferase, encoded by YALI0F12639g.
- 5-O-(1-carboxyvinyl)-3-phosphoshikimic acid => chorismate + phosphate in the cytoplasm. chorismate synthase, encoded by YALI0D17930g.
- chorismate + L-glutamine => pyruvate + H+_p+1 + anthranilate + L-glutamate in the cytoplasm. anthranilate synthase, encoded by YALI0E14751g and YALI0D11110g.
- PRPP + anthranilate => diphosphate + N-(5-phospho-beta-D-ribosyl)anthranilate in the cytoplasm. anthranilate phosphoribosyltransferase, encoded by YALI0D27170g.
- N-(5-phospho-beta-D-ribosyl)anthranilate => 1-(2-carboxyphenylamino)-1-deoxy-D-ribulose 5-phosphate in the cytoplasm. phosphoribosylanthranilate isomerase, encoded by YALI0B07667g.
- chorismate => prephenate in the cytoplasm. chorismate mutase, encoded by YALI0E17479g.